Tryptophan metabolism in Neisseria gonorrhoeae (strain ATCC 700825 / FA 1090)
Subsystem of Path2Models BMID000000141702, a genome-scale metabolic model of Neisseria gonorrhoeae (strain ATCC 700825 / FA 1090). It holds 6 reactions and 4 genes.
The model assigns no subsystems; reactions are grouped by the KEGG pathway of their KEGG reaction, so a group may be only a fragment of its pathway. Arrows are two-way because the pipeline did not curate directions.

- 2 H(+) + 2 hydrogen peroxide + 2 superoxide + Cinnavalininate <-> 2 3-hydroxyanthranilate + 4 dioxygen in the intracellular. R02670 (EC 1.11.1.21, 1.11.1.6), encoded by NGO1767.
- dioxygen + L-tryptophan zwitterion <-> CO(2) + H2O + indole-3-acetamide in the intracellular. L-tryptophan:oxygen 2-oxidoreductase (decarboxylating) (EC 1.13.12.3), no gene assigned.
- CoA + 2-oxoadipate(2-) + NAD(+) <-> NADH(2-) + CO(2) + glutaryl-CoA(5-) in the intracellular. 2-oxoadipate dehydrogenase complex (EC 1.2.1.52, 1.2.4.2, 1.8.1.4, 2.3.1.61), encoded by NGO0917.
- indole-3-acetamide <-> indole-3-acetonitrile + H2O in the intracellular. Indole-3-acetamide hydro-lyase (EC 4.2.1.84), no gene assigned.
- H(+) + indole-3-acetonitrile + 2 H2O <-> H(+) + NH4(+) + indole-3-acetate in the intracellular. 3-Indoleacetonitrile aminohydrolase (EC 3.5.5.1), encoded by NGO1514.
- H2O + indole-3-acetamide <-> NH4(+) + indole-3-acetate in the intracellular. Indole-3-acetamide amidohydrolase (EC 3.5.1.4), encoded by MetaCyc_GI2G_1406_MONOMER.

Genes: NGO1767, NGO0917, NGO1514, MetaCyc_GI2G_1406_MONOMER